A KEGG organism pathway
Organism: Agrobacterium tumefaciens Ach5 (Prokaryotes > Bacteria > Alphaproteobacteria > Agrobacterium)
Derived from the reference map by orthology, which does not show that the pathway is active here.

## Genes
* recJ (Ach5_15200): single-stranded-DNA-specific exonuclease [K07462; EC 3.1.-.-]
* ssb (Ach5_14610): single-strand DNA binding protein [K03111]
* recF (Ach5_00640): DNA replication and repair protein RecF [K03629]
* recO (Ach5_09570): DNA repair protein RecO [K03584]
* recR (Ach5_00830): recombination protein [K06187]
* recA (Ach5_17950): RecA protein [K03553]
* polA (Ach5_00980): DNA polymerase I [K02335; EC 2.7.7.7]
* ruvA (Ach5_35130): Holliday junction DNA helicase RuvA [K03550]
* ruvB (Ach5_35120): Holliday junction DNA helicase RuvB [K03551; EC 5.6.2.4]
* ruvC (Ach5_35140): Holliday junction resolvase [K01159; EC 3.1.21.10]
* recG (Ach5_17070): ATP-dependent DNA helicase [K03655; EC 5.6.2.4]
* dnaE (Ach5_11920): DNA polymerase III, alpha chain [K02337; EC 2.7.7.7]
* dnaN (Ach5_02770): DNA polymerase III, beta chain [K02338; EC 2.7.7.7]
* dnaX (Ach5_00860): DNA polymerase III, tau chain [K02343; EC 2.7.7.7]
* holA (Ach5_26340): DNA polymerase III delta subunit [K02340; EC 2.7.7.7]
* holB (Ach5_13830): DNA polymerase III delta prime subunit [K02341; EC 2.7.7.7]
* dnaQ (Ach5_00050): DNA polymerase III, epsilon chain [K02342; EC 2.7.7.7]
* dnaQ (Ach5_29280): DNA polymerase III, epsilon chain [K02342; EC 2.7.7.7]
* Ach5_19650: DNA polymerase III, epsilon subunit [K02342; EC 2.7.7.7]
* holC (Ach5_10270): DNA polymerase III subunit chi [K02339; EC 2.7.7.7]
* priA (Ach5_25120): primosomal protein N' [K04066; EC 5.6.2.4]

This pathway is Homologous recombination - Agrobacterium tumefaciens Ach5.
KEGG pathway atf03440
Class: Genetic Information Processing > Replication and repair
